AGORA2 Streptococcus pneumoniae GA43265: Glycolysis/gluconeogenesis
Organism: Streptococcus pneumoniae GA43265
30 reactions and 28 genes.

- H2O + Salicin 6-phosphate -> 2-(Hydroxymethyl)phenol + D-Glucose 6-phosphate in the cytosol. 6-phospho-beta-glucosidase (EC 3.2.1.86), encoded by SPAR77_RS06060 or SPAR77_RS06745. MetaNetX MNXR68225.
- D-Glucose 6-phosphate <-> beta-D-glucose 6-phosphate in the cytosol. alpha-D-Glucose 6-phosphate ketol-isomerase (EC 5.3.1.9), encoded by SPAR77_RS13230. MetaNetX MNXR69084.
- beta-D-glucose 6-phosphate <-> D-Fructose 6-phosphate in the cytosol. beta-D-Glucose 6-phosphate ketol-isomerase (EC 5.3.1.9), encoded by SPAR77_RS13230. MetaNetX MNXR82946.
- ATP + D-Fructose 6-phosphate -> ADP + D-Fructose 1,6-bisphosphate + H+ in the cytosol. Phosphofructokinase (EC 2.7.1.11), encoded by 760818.3.875_22.peg. MetaNetX MNXR102507.
- D-Fructose 1,6-bisphosphate <-> Dihydroxyacetone phosphate + Glyceraldehyde 3-phosphate in the cytosol. Fructose-Bisphosphate Aldolase (EC 4.1.2.13), encoded by 760818.3.589_5.peg. Rhea 14732; KEGG R01068; MetaNetX MNXR99459.
- Dihydroxyacetone phosphate <-> Glyceraldehyde 3-phosphate in the cytosol. Triose-Phosphate Isomerase (EC 5.3.1.1), encoded by 760818.3.1522_45.peg. KEGG R01015; MetaNetX MNXR104918.
- Glyceraldehyde 3-phosphate + H2O + NADP+ -> 3-Phospho-D-glycerate + 2 H+ + NADPH in the cytosol. glyceraldehyde-3-phosphate dehydrogenase (NADP+) irreversible, encoded by SPAR77_RS08595.
- 3-Phospho-D-glycerate + ATP <-> 3-Phospho-D-glyceroyl phosphate + ADP in the cytosol. Phosphoglycerate Kinase (EC 2.7.2.3), encoded by 760818.3.484_30.peg. Rhea 14804; KEGG R01512; MetaNetX MNXR102538.
- Glyceraldehyde 3-phosphate + NAD+ + phosphate <-> 3-Phospho-D-glyceroyl phosphate + H+ + NADH in the cytosol. Glyceraldehyde-3-Phosphate Dehydrogenase (EC 1.2.1.12, 1.2.1.59), encoded by 760818.3.1953_11.peg. Rhea 10303; KEGG R01061; MetaNetX MNXR100040.
- Glyceraldehyde 3-phosphate + NADP+ + phosphate <-> 3-Phospho-D-glyceroyl phosphate + H+ + NADPH in the cytosol. D-Glyceraldehyde-3-phosphate:NADP+ oxidoreductase(phosphorylating) (EC 1.2.1.13, 1.2.1.59), encoded by 760818.3.1103_12.peg. MetaNetX MNXR50925.
- D-Glycerate 2-phosphate <-> 3-Phospho-D-glycerate in the cytosol. Phosphoglycerate Mutase (EC 5.4.2.1, 5.4.2.11, 5.4.2.12), encoded by 760818.3.1589_33.peg. Rhea 15904; KEGG R01518; MetaNetX MNXR102547.
- D-Glucose 6-phosphate <-> D-Fructose 6-phosphate in the cytosol. Glucose-6-Phosphate Isomerase (EC 5.3.1.9), encoded by 760818.3.2013_27.peg. MetaNetX MNXR102535.
- D-Glucose 1-phosphate <-> D-Glucose 6-phosphate in the cytosol. Phosphoglucomutase (EC 5.4.2.2, 5.4.2.5, 5.4.2.8), encoded by SPAR77_RS10110. KEGG R08639; MetaNetX MNXR102548.
- H2O + Salicin 6-phosphate -> 2-(Hydroxymethyl)phenol + beta-D-glucose 6-phosphate in the cytosol. Salicin 6 phosphate glucohydrolase (EC 3.2.1.86), encoded by SPAR77_RS06745 or SPAR77_RS06060. MetaNetX MNXR54928.
- Arbutin 6-phosphate + H2O -> D-Glucose 6-phosphate + Hydroquinone in the cytosol. Arbutin 6-phosphate glucohydrolase (EC 3.2.1.86), encoded by SPAR77_RS06745 or SPAR77_RS06060. MetaNetX MNXR80352.
- Arbutin 6-phosphate + H2O -> beta-D-glucose 6-phosphate + Hydroquinone in the cytosol. Arbutin 6-phosphate glucohydrolase (EC 3.2.1.86), encoded by SPAR77_RS06060 or SPAR77_RS06745. MetaNetX MNXR79708.
- Acetate + ATP + CoA -> Acetyl-CoA + AMP + Diphosphate in the cytosol. Acetyl Coenzyme A Synthetase (EC 6.2.1.1), no gene assigned. Rhea 23179; KEGG R00235; MetaNetX MNXR95413.
- S-Acetyldihydrolipoamide + CoA <-> Acetyl-CoA + dihydrolipoamide in the cytosol. pyruvate dehydrogenase (dihydrolipoamide) reversible (EC 2.3.1.12), encoded by SPAR77_RS08705. MetaNetX MNXR55828.
- dihydrolipoamide + NAD+ -> H+ + lipoamide + NADH in the cytosol. pyruvate dehydrogenase (dihydrolipoamide dehydrogenase) (EC 1.8.1.4), encoded by SPAR77_RS08700 or SPAR77_RS10590. MetaNetX MNXR55548.
- Ethanol + NAD+ <-> Acetaldehyde + H+ + NADH in the cytosol. alcohol dehydrogenase (ethanol) (EC 1.1.1.1, 1.1.1.71), encoded by SPAR77_RS04720 or SPAR77_RS11910. Rhea 25293; KEGG R00754; MetaNetX MNXR95725.
- 6-Phospho-beta-D-glucosyl-(1,4)-D-glucose + H2O -> D-Glucose 6-phosphate + D-glucose in the cytosol. 6-phospho-beta-glucosidase (EC 3.2.1.86), encoded by SPAR77_RS06060 or SPAR77_RS06745. MetaNetX MNXR93692.
- beta D-glucose <-> D-glucose in the cytosol. aldose 1-epimerase (glucose), reversible (EC 5.1.3.3), encoded by SPAR77_RS03735. MetaNetX MNXR93728.
- ATP + D-glucose -> ADP + D-Glucose 6-phosphate + H+ in the cytosol. Hexokinase (D-Glucose:ATP) (EC 2.7.1.1, 2.7.1.2), encoded by SPAR77_RS06450. Rhea 17828; KEGG R00299; MetaNetX MNXR100612.
- D-Glycerate 2-phosphate <-> H2O + Phosphoenolpyruvate in the cytosol. Enolase (EC 4.2.1.11), encoded by 760818.3.1112_3.peg. Rhea 10167; KEGG R00658; MetaNetX MNXR97932.
- ADP + H+ + Phosphoenolpyruvate -> ATP + Pyruvate in the cytosol. Pyruvate Kinase (EC 2.7.1.40), encoded by 760818.3.876_36.peg. Rhea 18160; KEGG R00200; MetaNetX MNXR103371.
- L-lactate + NAD+ <-> H+ + NADH + Pyruvate in the cytosol. L-Lactate Dehydrogenase (EC 1.1.1.27), encoded by SPAR77_RS08935. Rhea 23447; KEGG R00703; MetaNetX MNXR101040.
- ATP + D-Fructose 1-phosphate -> ADP + D-Fructose 1,6-bisphosphate + H+ in the cytosol. fructose-1-phosphate kinase (EC 2.7.1.56), encoded by SPAR77_RS07430 and SPAR77_RS08815. MetaNetX MNXR2301.
- ATP + D-Glucose 1-phosphate + H+ -> ADP alpha-D-glucoside(2-) + Diphosphate in the cytosol. glucose-1-phosphate adenylyltransferase (EC 2.7.7.27), encoded by SPAR77_RS08605 and SPAR77_RS08610. MetaNetX MNXR33815.
- ATP + beta D-glucose -> ADP + beta-D-glucose 6-phosphate + H+ in the cytosol. ATPD-glucose 6-phosphotransferase (EC 2.7.1.1), encoded by SPAR77_RS06450. MetaNetX MNXR5673.
- ATP + D-Tagatose 6-phosphate -> ADP + H+ + D-Tagatose 1,6-biphosphate in the cytosol. Phosphofructokinase (EC 2.7.1.11), encoded by (SPAR77_RS07430 and SPAR77_RS08815) or SPAR77_RS07520. MetaNetX MNXR4173.